Sesquiterpenoid and triterpenoid biosynthesis in Spirosoma linguale (strain ATCC 33905 / DSM 74 / LMG 10896)
Subsystem of Path2Models BMID000000141230, a genome-scale metabolic model of Spirosoma linguale (strain ATCC 33905 / DSM 74 / LMG 10896). It holds 3 reactions and 1 gene.
The model assigns no subsystems; reactions are grouped by the KEGG pathway of their KEGG reaction, so a group may be only a fragment of its pathway. Arrows are two-way because the pipeline did not curate directions.

- H(+) + (2E,6E)-farnesal + NADPH <=> (2E,6E)-farnesol + NADP(+) in the intracellular. 2-trans,6-trans-farnesol:NADP+ 1-oxidoreductase (EC 1.1.1.216), no gene assigned.
- H(+) + presqualene diphosphate + NADPH <=> diphosphate(3-) + squalene + NADP(+) in the intracellular. presqualene-diphosphate diphosphate-lyase (reducing, squalene-forming) (EC 1.3.1.-, 1.3.1.96, 2.5.1.21), encoded by MetaCyc_GHKB_6013_MONOMER.
- 2 Farnesyl diphosphate <=> diphosphate(3-) + presqualene diphosphate in the intracellular. farnesyl-diphosphate:farnesyl-diphosphate farnesyltransferase (EC 2.5.1.-, 2.5.1.103, 2.5.1.21, 2.5.1.96), encoded by MetaCyc_GHKB_6013_MONOMER.